Generated from BioCyc Pathway/Genome Database (SystemsBioinformatics/pub-data): PWY-5177, PWY-7401
Organism: an organism or community that the file does not name
4 reactions and 16 genes.
The model file names no subsystems; reactions are grouped by the subsystem or pathway that their identifiers have in BiGG, VMH, KEGG or MetaCyc, so a group may be only a fragment of its pathway.

1. glutaryl-CoA dehydrogenase
   glutaryl-CoA + an oxidized electron-transfer flavoprotein + H+ <-> (E)-glutaconyl-CoA + a reduced electron-transfer flavoprotein  (CCO-CYTOSOL)
   Genes: BP1537

2. Glutaconyl-1-CoA carboxy-lyase, EC 4.1.1.70
   H+ + (E)-glutaconyl-CoA <-> CO2 + crotonyl-CoA  (CCO-CYTOSOL)
   Genes: BP1537

3. (S)-3-Hydroxybutanoyl-CoA hydro-lyase, EC 4.2.1.150
   H2O + crotonyl-CoA -> (S)-3-hydroxybutanoyl-CoA  (CCO-CYTOSOL)
   Genes: (BP3304) or (BP3277) or (BP3198) or (BP2677) or (BP2550) or (BP1808) or (BP1782) or (BP1702) or (BP0669) or (BP0635) or (BP0417) or (BP0309) or (BP0145) or (BP0029)

4. (S)-3-Hydroxybutanoyl-CoA:NAD+ oxidoreductase, EC 1.1.1.35
   (S)-3-hydroxybutanoyl-CoA + NAD+ <-> acetoacetyl-CoA + NADH + H+  (CCO-CYTOSOL)
   Genes: BP1917

Genes: BP1917, BP3304, BP3277, BP3198, BP2677, BP2550, BP1808, BP1782, BP1702, BP0669, BP0635, BP0417, BP0309, BP0145, BP0029, BP1537